Bordetella pertussis Tohama I (ModelSEED/ProjectNotebooks): Transport
Organism: Bordetella pertussis Tohama I
77 reactions and 116 genes.
The model file names no subsystems; reactions are grouped by the subsystem or pathway that their identifiers have in BiGG, VMH, KEGG or MetaCyc, so a group may be only a fragment of its pathway.

1. Cobalt-ABC transport
   ATP [cytosol] + Co2+ [extracellular space] + H2O [cytosol] -> Co2+ [cytosol] + H+ [cytosol] + Phosphate [cytosol] + ADP [cytosol]
   Genes: GAP

2. L-Valine-ABC transport, EC 3.6.3.22
   ATP [cytosol] + L-Valine [extracellular space] + H2O [cytosol] -> H+ [cytosol] + L-Valine [cytosol] + Phosphate [cytosol] + ADP [cytosol]
   Genes: peg_1121 or peg_1451 or peg_1120 or peg_1131 or peg_540 or peg_541 or peg_2423 or peg_2422 or peg_1123 or peg_2421 or peg_1122 or peg_2420 or peg_954 or peg_955 or peg_1825 or peg_1119 or peg_2824

3. Putrescine-ABC transport, EC 3.6.3.31
   Putrescine [extracellular space] + ATP [cytosol] + H2O [cytosol] -> Putrescine [cytosol] + H+ [cytosol] + Phosphate [cytosol] + ADP [cytosol]
   Genes: peg_2059 and peg_2058 and peg_2057 and peg_2060

4. Taurine-ABC transport, EC 3.6.3.36, 3.A.1.17.-
   ATP [cytosol] + Taurine [extracellular space] + H2O [cytosol] -> H+ [cytosol] + Phosphate [cytosol] + Taurine [cytosol] + ADP [cytosol]
   Genes: peg_3418 and peg_3419

5. L-Glutamine-ABC transport, EC 3.6.3.21, 7.4.2.1
   L-Glutamine [extracellular space] + ATP [cytosol] + H2O [cytosol] -> L-Glutamine [cytosol] + H+ [cytosol] + Phosphate [cytosol] + ADP [cytosol]
   Genes: peg_1385 and peg_1384 and peg_1386

6. sn-Glycerol ABC transport, EC 3.6.3.20, 7.6.2.j
   Glycerol-3-phosphate [extracellular space] + ATP [cytosol] + H2O [cytosol] -> Glycerol-3-phosphate [cytosol] + H+ [cytosol] + Phosphate [cytosol] + ADP [cytosol]
   Genes: peg_2331 or peg_1130 or peg_3687 or peg_1129 or peg_1128 or peg_1601 or peg_1127 or peg_103

7. L-Aspartate-ABC transport, EC 3.6.3.21
   ATP [cytosol] + H2O [cytosol] + L-Aspartate [extracellular space] -> H+ [cytosol] + L-Aspartate [cytosol] + Phosphate [cytosol] + ADP [cytosol]
   Genes: peg_662 and peg_663 and peg_664

8. Sulfate-ABC transport, EC 3.6.3.25
   ATP [cytosol] + Sulfate [extracellular space] + H2O [cytosol] -> Sulfate [cytosol] + H+ [cytosol] + Phosphate [cytosol] + ADP [cytosol]
   Genes: peg_3528 and peg_845 and peg_846

9. sulfate transport in via proton symport, EC 2.A.53.-.-
   H+ [extracellular space] + Sulfate [extracellular space] <-> Sulfate [cytosol] + H+ [cytosol]
   Genes: peg_1871

10. L-Leucine-ABC transport, EC 3.6.3.22
   L-Leucine [extracellular space] + ATP [cytosol] + H2O [cytosol] -> L-Leucine [cytosol] + H+ [cytosol] + Phosphate [cytosol] + ADP [cytosol]
   Genes: peg_1121 or peg_1451 or peg_1120 or peg_1131 or peg_540 or peg_541 or peg_2423 or peg_2422 or peg_1123 or peg_2421 or peg_1122 or peg_2420 or peg_954 or peg_955 or peg_956 or peg_2930 or peg_1825 or peg_1119 or peg_2824

11. Vitamin ABC transport
   Vitamin B12 [extracellular space] + ATP [cytosol] + H2O [cytosol] -> Vitamin B12 [cytosol] + H+ [cytosol] + Phosphate [cytosol] + ADP [cytosol]
   Genes: peg_3178

12. L-Isoleucine-ABC transport, EC 3.6.3.22
   L-Isoleucine [extracellular space] + ATP [cytosol] + H2O [cytosol] -> L-Isoleucine [cytosol] + H+ [cytosol] + Phosphate [cytosol] + ADP [cytosol]
   Genes: peg_1121 or peg_1451 or peg_1120 or peg_1131 or peg_540 or peg_541 or peg_2423 or peg_2422 or peg_1123 or peg_2421 or peg_1122 or peg_2420 or peg_954 or peg_955 or peg_1825 or peg_1119 or peg_2824

13. Spermidine-ABC transport, EC 3.6.3.31
   Spermidine [extracellular space] + ATP [cytosol] + H2O [cytosol] -> H+ [cytosol] + Phosphate [cytosol] + Spermidine [cytosol] + ADP [cytosol]
   Genes: peg_2059 and peg_2058 and peg_2057 and peg_2060

14. Thiosulfate-ABC transport, EC 3.6.3.25, 7.3.2.d
   H2S2O3 [extracellular space] + ATP [cytosol] + H2O [cytosol] -> H2S2O3 [cytosol] + H+ [cytosol] + Phosphate [cytosol] + ADP [cytosol]
   Genes: peg_845 or peg_846

15. D-Methionine-ABC transport, EC 7.4.2.j
   ATP [cytosol] + H2O [cytosol] + D-Methionine [extracellular space] -> D-Methionine [cytosol] + H+ [cytosol] + Phosphate [cytosol] + ADP [cytosol]
   Genes: peg_3030

16. potassium transport out via proton antiport, EC 2.A.37.-.-
   H+ [extracellular space] + K+ [cytosol] <-> K+ [extracellular space] + H+ [cytosol]
   Genes: peg_499 and peg_500

17. Orthophosphate-ABC transport, EC 3.6.3.27, 3.A.1.7.-, 7.3.2.1
   ATP [cytosol] + H2O [cytosol] + Phosphate [extracellular space] <-> H+ [cytosol] + 2 Phosphate [cytosol] + ADP [cytosol]
   Genes: peg_932 and peg_933 and peg_930

18. L-Glutamate-ABC transport, EC 3.6.3.21
   L-Glutamate [extracellular space] + ATP [cytosol] + H2O [cytosol] -> L-Glutamate [cytosol] + H+ [cytosol] + Phosphate [cytosol] + ADP [cytosol]
   Genes: peg_662 and peg_663 and peg_664

19. GLUt4i
   Na+ [extracellular space] + L-Glutamate [extracellular space] <-> L-Glutamate [cytosol] + Na+ [cytosol]
   Genes: peg_348

20. Manganese-ABC transport, EC 3.6.3.35, 3.A.1.15.-, 7.2.2.c
   ATP [cytosol] + Mn2+ [extracellular space] + H2O [cytosol] -> Mn2+ [cytosol] + H+ [cytosol] + Phosphate [cytosol] + ADP [cytosol]
   Genes: GAP

21. Zinc-ABC transport, EC 3.A.1.15.-, 7.2.2.s
   ATP [cytosol] + H2O [cytosol] + Zn2+ [extracellular space] -> H+ [cytosol] + Phosphate [cytosol] + ADP [cytosol] + Zn2+ [cytosol]
   Genes: peg_2724 and peg_2723 and peg_2725

22. Glucose dehydrogenase (ubiquinone-8 as acceptor)
   Ubiquinone-8 [cytosol] + D-Glucose [extracellular space] + H2O [extracellular space] -> H+ [extracellular space] + GLCN [extracellular space] + Ubiquinol-8 [cytosol]
   Genes: peg_3554

23. formate dehydrogenase (quinone-8: 2 protons), EC 1.2.2.1
   Ubiquinone-8 [cytosol] + 3 H+ [cytosol] + Formate [cytosol] -> 2 H+ [extracellular space] + Ubiquinol-8 [cytosol] + CO2 [cytosol]
   Genes: peg_1291

24. cytochrome oxidase bo3 (ubiquinol-8: 2.5 protons)
   Ubiquinol-8 [cytosol] + 2.5 H+ [cytosol] + 0.5 O2 [cytosol] -> 2.5 H+ [extracellular space] + Ubiquinone-8 [cytosol] + H2O [cytosol]
   Genes: peg_222 or peg_223 or peg_2588 or peg_2411 or peg_2587 or peg_2410 or peg_2586 or peg_2585 or peg_235 or peg_2073 or peg_225 or peg_236 or peg_226 or peg_2845 or peg_2409 or peg_2846

25. hydrogenase (ubiquinone-8: 2 protons), EC 1.18.99.1
   Ubiquinone-8 [cytosol] + H2 [cytosol] + 2 H+ [cytosol] -> 2 H+ [extracellular space] + Ubiquinol-8 [cytosol]
   Genes: peg_222 or peg_2846

26. Lead (Pb+2) ABC transporter
   ATP [cytosol] + Pb [cytosol] + H2O [cytosol] -> Pb [extracellular space] + H+ [cytosol] + Phosphate [cytosol] + ADP [cytosol]
   Genes: peg_2521 or peg_2403

27. Mercury (Hg+2) ABC transporter
   Hg2+ [cytosol] + ATP [cytosol] + H2O [cytosol] -> Hg2+ [extracellular space] + H+ [cytosol] + Phosphate [cytosol] + ADP [cytosol]
   Genes: peg_2521 or peg_2403

28. NAD(P) transhydrogenase, EC 1.6.1.1
   2 H+ [extracellular space] + NADP [cytosol] + NADH [cytosol] <-> NADPH [cytosol] + NAD [cytosol] + 2 H+ [cytosol]
   Genes: peg_3720 and peg_2554

29. NADH dehydrogenase (ubiquinone-8 & 3.5 protons), EC 1.6.5.3
   Ubiquinone-8 [cytosol] + NADH [cytosol] + 4.5 H+ [cytosol] <-> 3.5 H+ [extracellular space] + Ubiquinol-8 [cytosol] + NAD [cytosol]
   Genes: peg_740 and peg_734 and peg_735 and peg_736 and peg_737 and peg_730 and peg_741 and peg_731 and peg_742 and peg_732 and peg_743 and peg_733 and peg_738 and peg_739

30. Fe3+-ABC transport, EC 3.6.3.30, 7.2.2.e
   fe3 [extracellular space] + ATP [cytosol] + H2O [cytosol] -> fe3 [cytosol] + H+ [cytosol] + Phosphate [cytosol] + ADP [cytosol]
   Genes: UNIVERSAL

31. magnesium transport via ABC system, EC 3.6.3.2, 7.2.2.m
   Mg [extracellular space] + ATP [cytosol] + H2O [cytosol] -> Mg [cytosol] + H+ [cytosol] + Phosphate [cytosol] + ADP [cytosol]
   Genes: UNIVERSAL

32. L-methionine R-oxide transport via ABC system
   ATP [cytosol] + H2O [cytosol] + L-methionine R-oxide [extracellular space] -> L-methionine R-oxide [cytosol] + H+ [cytosol] + Phosphate [cytosol] + ADP [cytosol]
   Genes: peg_3030

33. L-methionine S-oxide transport via ABC system
   L-Methionine S-oxide [extracellular space] + ATP [cytosol] + H2O [cytosol] -> L-Methionine S-oxide [cytosol] + H+ [cytosol] + Phosphate [cytosol] + ADP [cytosol]
   Genes: peg_3030

34. Cob(1)alamin transport via ABC system, EC 3.6.3.33
   ATP [cytosol] + H2O [cytosol] + Cbl [extracellular space] -> Cbl [cytosol] + H+ [cytosol] + Phosphate [cytosol] + ADP [cytosol]
   Genes: peg_2577 or peg_3177 or peg_3178

35. Potassium ABC transporter, EC 3.6.3.10, 3.6.3.12, 7.2.2.d
   K+ [extracellular space] + ATP [cytosol] + H2O [cytosol] -> K+ [cytosol] + H+ [cytosol] + Phosphate [cytosol] + ADP [cytosol]
   Genes: peg_2183 and peg_2182 and peg_2181

36. butanoate transport in via proton symport
   H+ [extracellular space] + Butyrate [extracellular space] <-> Butyrate [cytosol] + H+ [cytosol]
   Genes: peg_350 or peg_372 or peg_186

37. Hypoxanthine ion-coupled transport
   H+ [extracellular space] + HYXN [extracellular space] <-> HYXN [cytosol] + H+ [cytosol]
   Genes: peg_1507

38. Biotin ABC transporter
   BIOT [extracellular space] + ATP [cytosol] + H2O [cytosol] -> H+ [cytosol] + BIOT [cytosol] + Phosphate [cytosol] + ADP [cytosol]
   Genes: peg_3150

39. CO2 transport via diffusion
   CO2 [extracellular space] <-> CO2 [cytosol]
   Genes: none (spontaneous)

40. O2 transport via diffusion
   O2 [extracellular space] <-> O2 [cytosol]
   Genes: none (spontaneous)

41. L-Methionine ABC transport, EC 3.6.3.22
   ATP [cytosol] + L-Methionine [extracellular space] + H2O [cytosol] -> L-Methionine [cytosol] + H+ [cytosol] + Phosphate [cytosol] + ADP [cytosol]
   Genes: peg_3030

42. cytochrome oxidase bd (menaquinol-8: 2 protons)
   2 H+ [cytosol] + 0.5 O2 [cytosol] + Menaquinol 8 [cytosol] -> 2 H+ [extracellular space] + Menaquinone 8 [cytosol] + H2O [cytosol]
   Genes: peg_222 or peg_223 or peg_2588 or peg_2411 or peg_2587 or peg_2410 or peg_2586 or peg_2585 or peg_235 or peg_2073 or peg_236 or peg_2845 or peg_2409 or peg_2846

43. Urea transport via facilitate diffusion
   Urea [extracellular space] <-> Urea [cytosol]
   Genes: peg_1328

44. succinate transporter in/out via proton symport, EC 2.A.56.-.-
   H+ [extracellular space] + Succinate [extracellular space] <-> Succinate [cytosol] + H+ [cytosol]
   Genes: peg_1682 or peg_56 or peg_200 or peg_1499 or peg_2357

45. Thiamine transport in via proton symport
   H+ [extracellular space] + Thiamin [extracellular space] -> Thiamin [cytosol] + H+ [cytosol]
   Genes: GAP

46. acetoacetate transport via proton symport
   H+ [extracellular space] + Acetoacetate [extracellular space] <-> H+ [cytosol] + Acetoacetate [cytosol]
   Genes: peg_350 or peg_372 or peg_186

47. Ca ATPase
   2 Ca2+ [cytosol] + ATP [cytosol] + H2O [cytosol] <-> H+ [extracellular space] + 2 Ca2+ [extracellular space] + Phosphate [cytosol] + ADP [cytosol]
   Genes: GAP

48. chlorideion transport out via diffusion
   Cl- [extracellular space] <-> Cl- [cytosol]
   Genes: UNIVERSAL

49. Gly-Phe ABC transporters, EC 3.A.1.5.-
   Gly-Phe [extracellular space] + ATP [cytosol] + H2O [cytosol] -> Gly-Phe [cytosol] + Phosphate [cytosol] + ADP [cytosol]
   Genes: peg_2007 and peg_2006

50. choline transport via proton symport
   H+ [extracellular space] + Choline [extracellular space] -> Choline [cytosol] + H+ [cytosol]
   Genes: peg_722

51. Gly-Try ABC transporters, EC 3.A.1.5.-
   Gly-Tyr [extracellular space] + ATP [cytosol] + H2O [cytosol] -> Phosphate [cytosol] + ADP [cytosol] + Gly-Tyr [cytosol]
   Genes: peg_2007 and peg_2006

52. Gly-Cys ABC transporters, EC 3.A.1.5.-
   Gly-Cys [extracellular space] + ATP [cytosol] + H2O [cytosol] -> Gly-Cys [cytosol] + Phosphate [cytosol] + ADP [cytosol]
   Genes: peg_2007 and peg_2006

53. Gly-Leu ABC transporters, EC 3.A.1.5.-
   Gly-Leu [extracellular space] + ATP [cytosol] + H2O [cytosol] -> Gly-Leu [cytosol] + Phosphate [cytosol] + ADP [cytosol]
   Genes: peg_2007 and peg_2006

54. cytochrome-c oxidase (H+/e- = 2), EC 1.9.3.1
   2 Cytochrome c2+ [cytosol] + 6 H+ [cytosol] + 0.5 O2 [cytosol] <-> 4 H+ [extracellular space] + 2 Cytochrome c3+ [cytosol] + H2O [cytosol]
   Genes: peg_3313 and peg_3316 and peg_3317

55. fumarate transport in/out via proton symport, EC 2.A.56.-.-
   H+ [extracellular space] + Fumarate [extracellular space] <-> Fumarate [cytosol] + H+ [cytosol]
   Genes: peg_1682 or peg_56 or peg_200 or peg_1499 or peg_2357

56. PIt6, EC 2.A.20.-.-
   H+ [cytosol] + Phosphate [cytosol] -> H+ [extracellular space] + Phosphate [extracellular space]
   Genes: peg_883

57. H2Ot5
   H2O [cytosol] -> H2O [extracellular space]
   Genes: none (spontaneous)

58. iron (II) transport via ABC system
   Fe2+ [extracellular space] + ATP [cytosol] + H2O [cytosol] -> Fe2+ [cytosol] + H+ [cytosol] + Phosphate [cytosol] + ADP [cytosol]
   Genes: UNIVERSAL

59. Cobalamin uptake in via ABC transport, EC 3.6.3.33
   Vitamin B12r [extracellular space] + ATP [cytosol] + H2O [cytosol] -> H+ [cytosol] + Vitamin B12r [cytosol] + Phosphate [cytosol] + ADP [cytosol]
   Genes: peg_3178

60. cadmium transport out via ABC system, EC 3.6.3.3, 3.6.3.46, 3.A.3.-.-
   Cd2+ [cytosol] + ATP [cytosol] + H2O [cytosol] -> Cd2+ [extracellular space] + H+ [cytosol] + Phosphate [cytosol] + ADP [cytosol]
   Genes: peg_2521 or peg_2403

61. Dipeptide transport via ABC system (ala-gln), EC 3.6.3.23, 3.A.1.5.-
   ATP [cytosol] + Ala-Gln [extracellular space] + H2O [cytosol] -> Ala-Gln [cytosol] + H+ [cytosol] + Phosphate [cytosol] + ADP [cytosol]
   Genes: peg_2007 and peg_2006

62. Dipeptide transport via ABC system (ala-glu), EC 3.A.1.5.-
   ATP [cytosol] + ala-L-glu-L [extracellular space] + H2O [cytosol] -> ala-L-glu-L [cytosol] + H+ [cytosol] + Phosphate [cytosol] + ADP [cytosol]
   Genes: peg_2007 and peg_2006

63. Dipeptide transport via ABC system (ala-gly), EC 3.6.3.23, 3.A.1.5.-
   L-alanylglycine [extracellular space] + ATP [cytosol] + H2O [cytosol] -> H+ [cytosol] + Phosphate [cytosol] + ADP [cytosol] + L-alanylglycine [cytosol]
   Genes: peg_2007 and peg_2006

64. Dipeptide transport via ABC system (ala-his), EC 3.6.3.23, 3.A.1.5.-
   ATP [cytosol] + Ala-His [extracellular space] + H2O [cytosol] -> H+ [cytosol] + Ala-His [cytosol] + Phosphate [cytosol] + ADP [cytosol]
   Genes: peg_2007 and peg_2006

65. Dipeptide transport via ABC system (ala-leu), EC 3.6.3.23, 3.A.1.5.-
   Ala-Leu [extracellular space] + ATP [cytosol] + H2O [cytosol] -> Ala-Leu [cytosol] + H+ [cytosol] + Phosphate [cytosol] + ADP [cytosol]
   Genes: peg_2007 and peg_2006

66. Dipeptide transport via ABC system (ala-thr), EC 3.A.1.5.-
   ala-L-Thr-L [extracellular space] + ATP [cytosol] + H2O [cytosol] -> H+ [cytosol] + Phosphate [cytosol] + ala-L-Thr-L [cytosol] + ADP [cytosol]
   Genes: peg_2007 and peg_2006

67. Dipeptide transport via ABC system (gly-asn), EC 3.A.1.5.-
   gly-asn-L [extracellular space] + ATP [cytosol] + H2O [cytosol] -> gly-asn-L [cytosol] + H+ [cytosol] + Phosphate [cytosol] + ADP [cytosol]
   Genes: peg_2007 and peg_2006

68. Dipeptide transport via ABC system (gly-gln), EC 3.6.3.23, 3.A.1.5.-
   Gly-Gln [extracellular space] + ATP [cytosol] + H2O [cytosol] -> H+ [cytosol] + Phosphate [cytosol] + ADP [cytosol] + Gly-Gln [cytosol]
   Genes: peg_2007 and peg_2006

69. Dipeptide transport via ABC system (gly-asp), EC 3.6.3.23
   ATP [cytosol] + H2O [cytosol] + gly-asp-L [extracellular space] -> gly-asp-L [cytosol] + H+ [cytosol] + Phosphate [cytosol] + ADP [cytosol]
   Genes: peg_2007 and peg_2006

70. Dipeptide transport via ABC system (gly-pro-L), EC 3.A.1.5.-
   ATP [cytosol] + gly-pro-L [extracellular space] + H2O [cytosol] -> gly-pro-L [cytosol] + H+ [cytosol] + Phosphate [cytosol] + ADP [cytosol]
   Genes: peg_2007 and peg_2006

71. Dipeptide transport via ABC system (cgly), EC 3.6.3.23, 3.A.1.5.-
   ATP [cytosol] + Cys-Gly [extracellular space] + H2O [cytosol] -> Cys-Gly [cytosol] + H+ [cytosol] + Phosphate [cytosol] + ADP [cytosol]
   Genes: peg_2007 and peg_2006

72. Dipeptide transport via ABC system (ala-asp), EC 3.6.3.23, 3.A.1.5.-
   ATP [cytosol] + ala-L-asp-L [extracellular space] + H2O [cytosol] -> ala-L-asp-L [cytosol] + H+ [cytosol] + Phosphate [cytosol] + ADP [cytosol]
   Genes: peg_2007 and peg_2006

73. Dipeptide transport via ABC system (gly-glu)
   gly-glu-L [extracellular space] + ATP [cytosol] + H2O [cytosol] -> gly-glu-L [cytosol] + H+ [cytosol] + Phosphate [cytosol] + ADP [cytosol]
   Genes: peg_2007 and peg_2006

74. Dipeptide transport via ABC system (gly-met), EC 3.6.3.23, 3.A.1.5.-
   Gly-Met [extracellular space] + ATP [cytosol] + H2O [cytosol] -> Gly-Met [cytosol] + H+ [cytosol] + Phosphate [cytosol] + ADP [cytosol]
   Genes: peg_2007 and peg_2006

75. Dipeptide transport via ABC system (met-ala), EC 3.A.1.5.-
   met-L-ala-L [extracellular space] + ATP [cytosol] + H2O [cytosol] -> met-L-ala-L [cytosol] + H+ [cytosol] + Phosphate [cytosol] + ADP [cytosol]
   Genes: peg_2007 and peg_2006

76. Copper transport via ABC system
   ATP [cytosol] + Cu2+ [extracellular space] + H2O [cytosol] -> Cu2+ [cytosol] + H+ [cytosol] + Phosphate [cytosol] + ADP [cytosol]
   Genes: peg_1891 or peg_2521 or peg_2403

77. Copper export via ATPase, EC 3.6.3.-, 3.6.3.4, 3.A.3.-.-
   Cu2+ [cytosol] + ATP [cytosol] + H2O [cytosol] -> Cu2+ [extracellular space] + H+ [cytosol] + Phosphate [cytosol] + ADP [cytosol]
   Genes: peg_1891 or peg_2521 or peg_2403

Genes: GAP, peg_1121, peg_1451, peg_1120, peg_1131, peg_540, peg_541, peg_2423, peg_2422, peg_1123, peg_2421, peg_1122, peg_2420, peg_954, peg_955, peg_1825, peg_1119, peg_2824, peg_2059, peg_2058, peg_2057, peg_2060, peg_3418, peg_3419, peg_1385, peg_1384, peg_1386, peg_2331, peg_1130, peg_3687, peg_1129, peg_1128, peg_1601, peg_1127, peg_103, peg_662, peg_663, peg_664, peg_3528, peg_845, peg_846, peg_956, peg_2930, peg_3178, peg_3030, peg_499, peg_500, peg_932, peg_933, peg_930, peg_2724, peg_2723, peg_2725, peg_3554, peg_1291, peg_222, peg_223, peg_2588, peg_2411, peg_2587, peg_2410, peg_2586, peg_2585, peg_235, peg_2073, peg_225, peg_236, peg_226, peg_2845, peg_2409, peg_2846, peg_2521, peg_2403, peg_3720, peg_2554, peg_740, peg_734, peg_735, peg_736, peg_737, peg_730, peg_741, peg_731, peg_742, peg_732, peg_743, peg_733, peg_738, peg_739, UNIVERSAL, peg_2577, peg_3177, peg_2183, peg_2182, peg_2181, peg_350, peg_372, peg_186, peg_1507, peg_3150, peg_1328, peg_1871, peg_1682, peg_56, peg_200, peg_1499, peg_2357, peg_348, peg_1891, peg_2007, peg_2006, peg_722, peg_3313, peg_3316, peg_3317, peg_883